Methane metabolism in Nocardia farcinica
Subsystem of KBase model GCF_001182745.1, a genome-scale metabolic model of Nocardia farcinica. It holds 3 reactions and 3 genes.
The model file names no subsystems; reactions are grouped by the subsystem or pathway that their identifiers have in BiGG, VMH, KEGG or MetaCyc, so a group may be only a fragment of its pathway.

- ATP + D-fructose-6-phosphate ⇌ ADP + H+ + D-fructose-1,6-bisphosphate in the cytosol. ATP:D-fructose-6-phosphate 1-phosphotransferase (EC 2.7.1.11), encoded by AMO33_RS27535.
- H2O + D-fructose-1,6-bisphosphate → Phosphate + D-fructose-6-phosphate in the cytosol. D-Fructose-1,6-bisphosphate 1-phosphohydrolase (EC 3.1.3.11), encoded by AMO33_RS24830.
- D-fructose-1,6-bisphosphate ⇌ Glycerone-phosphate + Glyceraldehyde3-phosphate in the cytosol. D-fructose-1,6-bisphosphate D-glyceraldehyde-3-phosphate-lyase (glycerone-phosphate-forming) (EC 4.1.2.13), encoded by AMO33_RS21800.

Genes: AMO33_RS27535, AMO33_RS24830, AMO33_RS21800